CACIA_model_kbase (C-CoMP-STC/GEM-utilities): Glycerophospholipid metabolism
Organism: an organism or community that the file does not name
97 reactions and 14 genes.
The model file names no subsystems; reactions are grouped by the subsystem or pathway that their identifiers have in BiGG, VMH, KEGG or MetaCyc, so a group may be only a fragment of its pathway.

reaction | equation | compartment | EC | gene rule | PMID
Lysophospholipase L2 (2-acylglycerophosphoglycerol, n-C18:1) | H2O + 2-Acyl-sn-glycero-3-phosphoglycerol octadec-11-enoyl <-> octadecenoate + H+ + Glycerophosphoglycerol | cytosol | 3.1.1.5 | kb|g.220339.CDS.910 or kb|g.220339.CDS.38 | -
Lysophospholipase L1 (2-acylglycerophosphoglycerol, n-C16:1) (periplasm) | 1-Acyl-sn-glycero-3-phosphoglycerol hexadec-9-enoyl + H2O <-> H+ + hexadecenoate + Glycerophosphoglycerol | cytosol | 3.1.1.5 | kb|g.220339.CDS.910 or kb|g.220339.CDS.38 | -
Lysophospholipase L1 (2-acylglycerophosphoglycerol, n-C18:1) (periplasm) | 1-Acyl-sn-glycero-3-phosphoglycerol octadec-11-enoyl + H2O <-> octadecenoate + H+ + Glycerophosphoglycerol | cytosol | 3.1.1.5 | kb|g.220339.CDS.910 or kb|g.220339.CDS.38 | -
Lysophospholipase L2 (2-acylglycerophosphoglycerol, n-C14:1) | H2O + 2-Acyl-sn-glycero-3-phosphoglycerol tetradec-7-enoyl <-> H+ + tetradecenoate + Glycerophosphoglycerol | cytosol | 3.1.1.5 | kb|g.220339.CDS.910 or kb|g.220339.CDS.38 | -
Lysophospholipase L1 (2-acylglycerophosphoglycerol, n-C14:1) (periplasm) | H2O + 1-Acyl-sn-glycero-3-phosphoglycerol tetradec-7-enoyl <-> H+ + tetradecenoate + Glycerophosphoglycerol | cytosol | 3.1.1.5 | kb|g.220339.CDS.910 or kb|g.220339.CDS.38 | -
Glycerophosphodiester phosphodiesterase (Glycerophosphoglycerol) | H2O + Glycerophosphoglycerol <-> Glycerol-3-phosphate + Glycerol | cytosol | 3.1.4.46 | kb|g.220339.CDS.1113 | -
Lysophospholipase L1 (2-acylglycerophosphotidate, n-C16:1) (periplasm) | H2O + 1-hexadec-9-enoyl-sn-glycerol 3-phosphate <-> H+ + hexadecenoate + Glycerol-3-phosphate | cytosol | 3.1.1.5 | kb|g.220339.CDS.910 or kb|g.220339.CDS.38 | -
Lysophospholipase L2 (2-acylglycerophosphotidate, n-C18:1) | 2-octadec-11-enoyl-sn-glycerol 3-phosphate + H2O <-> octadecenoate + H+ + Glycerol-3-phosphate | cytosol | 3.1.1.5 | kb|g.220339.CDS.910 or kb|g.220339.CDS.38 | -
sn-Glycero-3-phosphoethanolamine glycerophosphohydrolase | H2O + Glycerophosphoethanolamine <-> Aminoethanol + Glycerol-3-phosphate | cytosol | 3.1.4.46, 3.1.4.2 | kb|g.220339.CDS.1113 | -
Lysophospholipase L2 (2-acylglycerophosphotidate, n-C18:0) | 2-octadecanoyl-sn-glycerol 3-phosphate + H2O <-> ocdca + H+ + Glycerol-3-phosphate | cytosol | 3.1.1.5 | kb|g.220339.CDS.910 or kb|g.220339.CDS.38 | -
glycerol-3-phosphate acyltransferase (C16:0) | Glycerol-3-phosphate + Palmitoyl-ACP <-> ACP + 1-hexadecanoyl-sn-glycerol 3-phosphate | cytosol | 2.3.1.15 | kb|g.220339.CDS.2721 and kb|g.220339.CDS.666 | -
1-octadec-7-enoyl-sn-glycerol 3-phosphate O-acyltransferase (n-C18:1) | 1-octadec-11-enoyl-sn-glycerol 3-phosphate + Octadecenoyl-ACP <-> ACP + 1,2-dioctadec-11-enoyl-sn-glycerol 3-phosphate | cytosol | 2.3.1.51 | kb|g.220339.CDS.2032 | -
1-tetradecanoyl-sn-glycerol 3-phosphate O-acyltransferase (n-C12:0) | 1-dodecanoyl-sn-glycerol 3-phosphate + Dodecanoyl-ACP <-> 1,2-didodecanoyl-sn-glycerol 3-phosphate + ACP | cytosol | 2.3.1.51 | kb|g.220339.CDS.2032 | -
glycerol-3-phosphate acyltransferase (C18:0) | Octadecanoyl-ACP + Glycerol-3-phosphate <-> 1-octadecanoyl-sn-glycerol 3-phosphate + ACP | cytosol | 2.3.1.15 | kb|g.220339.CDS.2721 and kb|g.220339.CDS.666 | -
glycerol-3-phosphate acyltransferase (C18:1) | Glycerol-3-phosphate + Octadecenoyl-ACP <-> ACP + 1-octadec-11-enoyl-sn-glycerol 3-phosphate | cytosol | 2.3.1.15 | kb|g.220339.CDS.2721 and kb|g.220339.CDS.666 | -
1-hexadecanoyl-sn-glycerol 3-phosphate O-acyltransferase (n-C16:0) | 1-hexadecanoyl-sn-glycerol 3-phosphate + Palmitoyl-ACP <-> ACP + 1,2-dihexadecanoyl-sn-glycerol 3-phosphate | cytosol | 2.3.1.51 | kb|g.220339.CDS.2032 | -
glycerol-3-phosphate acyltransferase (C14:0) | Glycerol-3-phosphate + Myristoyl-ACP <-> 1-tetradecanoyl-sn-glycerol 3-phosphate + ACP | cytosol | 2.3.1.15 | kb|g.220339.CDS.2721 and kb|g.220339.CDS.666 | -
1-hexadec-7-enoyl-sn-glycerol 3-phosphate O-acyltransferase (n-C16:1) | Hexadecenoyl-ACP + 1-hexadec-9-enoyl-sn-glycerol 3-phosphate <-> ACP + 1,2-dihexadec-9-enoyl-sn-glycerol 3-phosphate | cytosol | 2.3.1.51 | kb|g.220339.CDS.2032 | -
glycerol-3-phosphate acyltransferase (C14:1) | Tetradecenoyl-ACP + Glycerol-3-phosphate <-> ACP + 1-tetradec-7-enoyl-sn-glycerol 3-phosphate | cytosol | 2.3.1.15 | kb|g.220339.CDS.2721 and kb|g.220339.CDS.666 | -
glycerol-3-phosphate acyltransferase (C12:0) | Glycerol-3-phosphate + Dodecanoyl-ACP <-> 1-dodecanoyl-sn-glycerol 3-phosphate + ACP | cytosol | 2.3.1.15 | kb|g.220339.CDS.2721 and kb|g.220339.CDS.666 | -
1-octadecanoyl-sn-glycerol 3-phosphate O-acyltransferase (n-C18:0) | Octadecanoyl-ACP + 1-octadecanoyl-sn-glycerol 3-phosphate <-> ACP + 1,2-dioctadecanoyl-sn-glycerol 3-phosphate | cytosol | 2.3.1.51 | kb|g.220339.CDS.2032 | -
1-tetradec-7-enoyl-sn-glycerol 3-phosphate O-acyltransferase (n-C14:1) | Tetradecenoyl-ACP + 1-tetradec-7-enoyl-sn-glycerol 3-phosphate <-> ACP + 1,2-ditetradec-7-enoyl-sn-glycerol 3-phosphate | cytosol | 2.3.1.51 | kb|g.220339.CDS.2032 | -
glycerol-3-phosphate acyltransferase (C16:1) | Hexadecenoyl-ACP + Glycerol-3-phosphate <-> ACP + 1-hexadec-9-enoyl-sn-glycerol 3-phosphate | cytosol | 2.3.1.15 | kb|g.220339.CDS.2721 and kb|g.220339.CDS.666 | -
1-tetradecanoyl-sn-glycerol 3-phosphate O-acyltransferase (n-C14:0) | 1-tetradecanoyl-sn-glycerol 3-phosphate + Myristoyl-ACP <-> 1,2-ditetradecanoyl-sn-glycerol 3-phosphate + ACP | cytosol | 2.3.1.51 | kb|g.220339.CDS.2032 | -
CDP-diacylglycerol synthetase (n-C14:0) | 1,2-ditetradecanoyl-sn-glycerol 3-phosphate + CTP <-> CDP-1,2-ditetradecanoylglycerol + PPi | cytosol | 2.7.7.41 | kb|g.220339.CDS.2472 and kb|g.220339.CDS.2471 | -
Phosphatidylserine syntase (n-C14:0) | CDP-1,2-ditetradecanoylglycerol + L-Serine <-> phosphatidylserine ditetradecanoyl + H+ + CMP | cytosol | 2.7.8.8 | kb|g.220339.CDS.712 | -
Phosphatidylserine decarboxylase (n-C14:0) | phosphatidylserine ditetradecanoyl + 2 H+ <-> CO2 + phosphatidylethanolamine ditetradecanoyl | cytosol | 4.1.1.65 | kb|g.220339.CDS.713 | -
Phosphatidylglycerol synthase (n-C14:0) | CDP-1,2-ditetradecanoylglycerol + Glycerol-3-phosphate <-> Phosphatidylglycerophosphate ditetradecanoyl + CMP | cytosol | 2.7.8.5 | kb|g.220339.CDS.958 | -
phosphatidylglycerol phosphate phosphatase (n-C14:0) | Phosphatidylglycerophosphate ditetradecanoyl + H2O <-> H+ + Phosphate + Phosphatidylglycerol ditetradecanoyl | cytosol | 3.1.3.27 | kb|g.220339.CDS.3250 | -
CDP-diacylglycerol synthetase (n-C14:1) | 1,2-ditetradec-7-enoyl-sn-glycerol 3-phosphate + CTP <-> PPi + CDP-1,2-ditetradec-7-enoylglycerol | cytosol | 2.7.7.41 | kb|g.220339.CDS.2472 and kb|g.220339.CDS.2471 | -
Phosphatidylserine syntase (n-C14:1) | L-Serine + CDP-1,2-ditetradec-7-enoylglycerol <-> H+ + phosphatidylserine ditetradec-7-enoyl + CMP | cytosol | 2.7.8.8 | kb|g.220339.CDS.712 | -
Phosphatidylserine decarboxylase (n-C14:1) | 2 H+ + phosphatidylserine ditetradec-7-enoyl <-> phosphatidylethanolamine ditetradec-7-enoyl + CO2 | cytosol | 4.1.1.65 | kb|g.220339.CDS.713 | -
Phosphatidylglycerol synthase (n-C14:1) | Glycerol-3-phosphate + CDP-1,2-ditetradec-7-enoylglycerol <-> Phosphatidylglycerophosphate ditetradec-7-enoyl + CMP | cytosol | 2.7.8.5 | kb|g.220339.CDS.958 | -
phosphatidylglycerol phosphate phosphatase (n-C14:1) | Phosphatidylglycerophosphate ditetradec-7-enoyl + H2O <-> H+ + Phosphate + Phosphatidylglycerol ditetradec-7-enoyl | cytosol | 3.1.3.27 | kb|g.220339.CDS.3250 | -
CDP-diacylglycerol synthetase (n-C18:0) | 1,2-dioctadecanoyl-sn-glycerol 3-phosphate + CTP <-> CDP-1,2-dioctadecanoylglycerol + PPi | cytosol | 2.7.7.41 | kb|g.220339.CDS.2472 and kb|g.220339.CDS.2471 | -
Phosphatidylserine syntase (n-C18:0) | CDP-1,2-dioctadecanoylglycerol + L-Serine <-> H+ + phosphatidylserine dioctadecanoyl + CMP | cytosol | 2.7.8.8 | kb|g.220339.CDS.712 | -
Phosphatidylserine decarboxylase (n-C18:0) | 2 H+ + phosphatidylserine dioctadecanoyl <-> phosphatidylethanolamine dioctadecanoyl + CO2 | cytosol | 4.1.1.65 | kb|g.220339.CDS.713 | -
Phosphatidylglycerol synthase (n-C18:0) | CDP-1,2-dioctadecanoylglycerol + Glycerol-3-phosphate <-> Phosphatidylglycerophosphate dioctadecanoyl + CMP | cytosol | 2.7.8.5 | kb|g.220339.CDS.958 | -
phosphatidylglycerol phosphate phosphatase (n-C18:0) | H2O + Phosphatidylglycerophosphate dioctadecanoyl <-> H+ + Phosphate + Phosphatidylglycerol dioctadecanoyl | cytosol | 3.1.3.27 | kb|g.220339.CDS.3250 | -
Lysophospholipase L1 (2-acylglycerophosphotidate, n-C12:0) (periplasm) | 1-dodecanoyl-sn-glycerol 3-phosphate + H2O <-> H+ + ddca + Glycerol-3-phosphate | cytosol | 3.1.1.5 | kb|g.220339.CDS.910 or kb|g.220339.CDS.38 | -
Phosphatidylglycerol synthase (n-C16:0) | Glycerol-3-phosphate + CDP-1,2-dihexadecanoylglycerol <-> Phosphatidylglycerophosphate dihexadecanoyl + CMP | cytosol | 2.7.8.5 | kb|g.220339.CDS.958 | -
phosphatidylglycerol phosphate phosphatase (n-C16:0) | H2O + Phosphatidylglycerophosphate dihexadecanoyl <-> Phosphatidylglycerol dihexadecanoyl + H+ + Phosphate | cytosol | 3.1.3.27 | kb|g.220339.CDS.3250 | -
sn-Glycerol-3-phosphate:(acceptor) 2-oxidoreductase | FAD + Glycerol-3-phosphate <-> FADH2 + Glycerone-phosphate | cytosol | 1.1.99.5, 1.1.5.3 | kb|g.220339.CDS.402 | -
sn-Glycerol-3-phosphate:NADP+ 2-oxidoreductase | NADP + Glycerol-3-phosphate <-> H+ + Glycerone-phosphate + NADPH | cytosol | 1.1.1.94 | kb|g.220339.CDS.141 | -
sn-Glycerol-3-phosphate:NAD+ 2-oxidoreductase | Glycerol-3-phosphate + NAD <-> H+ + NADH + Glycerone-phosphate | cytosol | 1.1.1.8, 1.1.1.94 | kb|g.220339.CDS.141 | -
Phosphatidylglycerol synthase (n-C18:1) | CDP-1,2-dioctadec-11-enoylglycerol + Glycerol-3-phosphate <-> Phosphatidylglycerophosphate dioctadec-11-enoyl + CMP | cytosol | 2.7.8.5 | kb|g.220339.CDS.958 | -
phosphatidylglycerol phosphate phosphatase (n-C18:1) | Phosphatidylglycerophosphate dioctadec-11-enoyl + H2O <-> H+ + Phosphatidylglycerol dioctadec-11-enoyl + Phosphate | cytosol | 3.1.3.27 | kb|g.220339.CDS.3250 | -
Lysophospholipase L2 (2-acylglycerophosphotidate, n-C12:0) | H2O + 2-dodecanoyl-sn-glycerol 3-phosphate <-> H+ + ddca + Glycerol-3-phosphate | cytosol | 3.1.1.5 | kb|g.220339.CDS.910 or kb|g.220339.CDS.38 | -
Lysophospholipase L1 (2-acylglycerophosphotidate, n-C16:0) (periplasm) | H2O + 1-hexadecanoyl-sn-glycerol 3-phosphate <-> H+ + Glycerol-3-phosphate + Palmitate | cytosol | 3.1.1.5 | kb|g.220339.CDS.910 or kb|g.220339.CDS.38 | -
Lysophospholipase L2 (2-acylglycerophosphotidate, n-C16:1) | H2O + 2-hexadec-9-enoyl-sn-glycerol 3-phosphate <-> H+ + hexadecenoate + Glycerol-3-phosphate | cytosol | 3.1.1.5 | kb|g.220339.CDS.910 or kb|g.220339.CDS.38 | -
Lysophospholipase L1 (2-acylglycerophosphotidate, n-C18:1) (periplasm) | H2O + 1-octadec-11-enoyl-sn-glycerol 3-phosphate <-> octadecenoate + H+ + Glycerol-3-phosphate | cytosol | 3.1.1.5 | kb|g.220339.CDS.910 or kb|g.220339.CDS.38 | -
sn-Glycero-3-phosphocholine glycerophosphohydrolase | Glycerophosphocholine + H2O <-> Glycerol-3-phosphate + Choline | cytosol | 3.1.4.46, 3.1.4.2 | kb|g.220339.CDS.1113 | -
Lysophospholipase L2 (2-acylglycerophosphotidate, n-C14:0) | 2-tetradecanoyl-sn-glycerol 3-phosphate + H2O <-> H+ + Glycerol-3-phosphate + Myristic acid | cytosol | 3.1.1.5 | kb|g.220339.CDS.910 or kb|g.220339.CDS.38 | -
Phosphatidylglycerol synthase (n-C12:0) | Glycerol-3-phosphate + CDP-1,2-didodecanoylglycerol <-> Phosphatidylglycerophosphate didodecanoyl + CMP | cytosol | 2.7.8.5 | kb|g.220339.CDS.958 | -
phosphatidylglycerol phosphate phosphatase (n-C14:0) | H2O + Phosphatidylglycerophosphate didodecanoyl <-> H+ + Phosphate + Phosphatidylglycerol didodecanoyl | cytosol | 3.1.3.27 | kb|g.220339.CDS.3250 | -
Lysophospholipase L1 (2-acylglycerophosphotidate, n-C18:0) (periplasm) | 1-octadecanoyl-sn-glycerol 3-phosphate + H2O <-> ocdca + H+ + Glycerol-3-phosphate | cytosol | 3.1.1.5 | kb|g.220339.CDS.910 or kb|g.220339.CDS.38 | -
Lysophospholipase L2 (2-acylglycerophosphotidate, n-C16:0) | 2-hexadecanoyl-sn-glycerol 3-phosphate + H2O <-> H+ + Glycerol-3-phosphate + Palmitate | cytosol | 3.1.1.5 | kb|g.220339.CDS.910 or kb|g.220339.CDS.38 | -
Phosphatidylglycerol synthase (n-C16:1) | Glycerol-3-phosphate + CDP-1,2-dihexadec-9-enoylglycerol <-> Phosphatidylglycerophosphate dihexadec-9-enoyl + CMP | cytosol | 2.7.8.5 | kb|g.220339.CDS.958 | -
phosphatidylglycerol phosphate phosphatase (n-C16:1) | H2O + Phosphatidylglycerophosphate dihexadec-9-enoyl <-> Phosphatidylglycerol dihexadec-9-enoyl + H+ + Phosphate | cytosol | 3.1.3.27 | kb|g.220339.CDS.3250 | -
Lysophospholipase L2 (2-acylglycerophosphotidate, n-C14:1) | H2O + 2-tetradec-7-enoyl-sn-glycerol 3-phosphate <-> H+ + Glycerol-3-phosphate + tetradecenoate | cytosol | 3.1.1.5 | kb|g.220339.CDS.910 or kb|g.220339.CDS.38 | -
Lysophospholipase L1 (2-acylglycerophosphotidate, n-C14:1) (periplasm) | H2O + 1-tetradec-7-enoyl-sn-glycerol 3-phosphate <-> H+ + Glycerol-3-phosphate + tetradecenoate | cytosol | 3.1.1.5 | kb|g.220339.CDS.910 or kb|g.220339.CDS.38 | -
Lysophospholipase L1 (2-acylglycerophosphotidate, n-C14:0) (periplasm) | 1-tetradecanoyl-sn-glycerol 3-phosphate + H2O <-> H+ + Glycerol-3-phosphate + Myristic acid | cytosol | 3.1.1.5 | kb|g.220339.CDS.910 or kb|g.220339.CDS.38 | -
Lysophospholipase L1 (2-acylglycerophosphoglycerol, n-C14:0) (periplasm) | H2O + 1-Acyl-sn-glycero-3-phosphoglycerol tetradecanoyl <-> H+ + Myristic acid + Glycerophosphoglycerol | cytosol | 3.1.1.5 | kb|g.220339.CDS.910 or kb|g.220339.CDS.38 | -
Lysophospholipase L1 (2-acylglycerophosphoglycerol, n-C18:0) (periplasm) | H2O + 1-Acyl-sn-glycero-3-phosphoglycerol octadecanoyl <-> ocdca + H+ + Glycerophosphoglycerol | cytosol | 3.1.1.5 | kb|g.220339.CDS.910 or kb|g.220339.CDS.38 | -
Lysophospholipase L1 (2-acylglycerophosphoethanolamine, n-C18:0) (periplasm) | H+ + H2O + L-2-Lysophosphatidylethanolamine <-> ocdca + Glycerophosphoethanolamine | cytosol | 3.1.1.5 | kb|g.220339.CDS.910 or kb|g.220339.CDS.38 | -
Lysophospholipase L1 (2-acylglycerophosphoethanolamine, n-C16:1) (periplasm) | H2O + 1-Acyl-sn-glycero-3-phosphoethanolamine hexadec-9-enoyl <-> H+ + hexadecenoate + Glycerophosphoethanolamine | cytosol | 3.1.1.5 | kb|g.220339.CDS.910 or kb|g.220339.CDS.38 | -
Lysophospholipase L1 (2-acylglycerophosphoethanolamine, n-C18:1) (periplasm) | H2O + L-2-Lysophosphatidylethanolamine <-> octadecenoate + H+ + Glycerophosphoethanolamine | cytosol | 3.1.1.5 | kb|g.220339.CDS.910 or kb|g.220339.CDS.38 | -
Lysophospholipase L2 (2-acylglycerophosphoethanolamine, n-C18:1) | H2O + 2-Acyl-sn-glycero-3-phosphoethanolamine octadec-11-enoyl <-> octadecenoate + H+ + Glycerophosphoethanolamine | cytosol | 3.1.1.5 | kb|g.220339.CDS.910 or kb|g.220339.CDS.38 | -
Lysophospholipase L1 (2-acylglycerophosphoethanolamine, n-C12:0) (periplasm) | 1-Acyl-sn-glycero-3-phosphoethanolamine dodecanoyl + H2O <-> H+ + ddca + Glycerophosphoethanolamine | cytosol | 3.1.1.5 | kb|g.220339.CDS.910 or kb|g.220339.CDS.38 | -
Lysophospholipase L2 (2-acylglycerophosphoethanolamine, n-C14:1) | H2O + 2-Acyl-sn-glycero-3-phosphoethanolamine tetradec-7-enoyl <-> H+ + Glycerophosphoethanolamine + tetradecenoate | cytosol | 3.1.1.5 | kb|g.220339.CDS.910 or kb|g.220339.CDS.38 | -
Lysophospholipase L1 (2-acylglycerophosphoethanolamine, n-C16:0) (periplasm) | H2O + 1-Acyl-sn-glycero-3-phosphoethanolamine hexadecanoyl <-> H+ + Palmitate + Glycerophosphoethanolamine | cytosol | 3.1.1.5 | kb|g.220339.CDS.910 or kb|g.220339.CDS.38 | -
Lysophospholipase L2 (2-acylglycerophosphoethanolamine, n-C16:0) | 2-Acyl-sn-glycero-3-phosphoethanolamine (n-C16:0) + H2O <-> H+ + Palmitate + Glycerophosphoethanolamine | cytosol | 3.1.1.5 | kb|g.220339.CDS.910 or kb|g.220339.CDS.38 | -
Lysophospholipase L2 (2-acylglycerophosphoglycerol, n-C16:0) | H2O + 2-Acyl-sn-glycero-3-phosphoglycerol hexadecanoyl <-> H+ + Palmitate + Glycerophosphoglycerol | cytosol | 3.1.1.5 | kb|g.220339.CDS.910 or kb|g.220339.CDS.38 | -
Lysophospholipase L1 (2-acylglycerophosphoglycerol, n-C16:0) (periplasm) | 1-Acyl-sn-glycero-3-phosphoglycerol hexadecanoyl + H2O <-> H+ + Palmitate + Glycerophosphoglycerol | cytosol | 3.1.1.5 | kb|g.220339.CDS.910 or kb|g.220339.CDS.38 | -
Lysophospholipase L2 (2-acylglycerophosphoglycerol, n-C18:0) | H2O + 2-Acyl-sn-glycero-3-phosphoglycerol octadecanoyl <-> ocdca + H+ + Glycerophosphoglycerol | cytosol | 3.1.1.5 | kb|g.220339.CDS.910 or kb|g.220339.CDS.38 | -
Lysophospholipase L2 (2-acylglycerophosphoethanolamine, n-C18:0) | 2-Acyl-sn-glycero-3-phosphoethanolamine (n-C18:0) + H2O <-> ocdca + H+ + Glycerophosphoethanolamine | cytosol | 3.1.1.5 | kb|g.220339.CDS.910 or kb|g.220339.CDS.38 | -
Lysophospholipase L2 (2-acylglycerophosphoethanolamine, n-C12:0) | 2-Acyl-sn-glycero-3-phosphoethanolamine dodecanoyl + H2O <-> H+ + ddca + Glycerophosphoethanolamine | cytosol | 3.1.1.5 | kb|g.220339.CDS.910 or kb|g.220339.CDS.38 | -
Lysophospholipase L2 (2-acylglycerophosphoethanolamine, n-C16:1) | 2-Acyl-sn-glycero-3-phosphoethanolamine hexadec-9-enoyl + H2O <-> H+ + hexadecenoate + Glycerophosphoethanolamine | cytosol | 3.1.1.5 | kb|g.220339.CDS.910 or kb|g.220339.CDS.38 | -
Lysophospholipase L1 (2-acylglycerophosphoethanolamine, n-C14:1) (periplasm) | H2O + 1-Acyl-sn-glycero-3-phosphoethanolamine tetradec-7-enoyl <-> H+ + Glycerophosphoethanolamine + tetradecenoate | cytosol | 3.1.1.5 | kb|g.220339.CDS.910 or kb|g.220339.CDS.38 | -
Lysophospholipase L1 (2-acylglycerophosphoethanolamine, n-C14:0) (periplasm) | H2O + 1-Acyl-sn-glycero-3-phosphoethanolamine tetradecanoyl <-> H+ + Myristic acid + Glycerophosphoethanolamine | cytosol | 3.1.1.5 | kb|g.220339.CDS.910 or kb|g.220339.CDS.38 | -
Lysophospholipase L2 (2-acylglycerophosphoethanolamine, n-C14:0) | 2-Acyl-sn-glycero-3-phosphoethanolamine tetradecanoyl + H2O <-> H+ + Myristic acid + Glycerophosphoethanolamine | cytosol | 3.1.1.5 | kb|g.220339.CDS.910 or kb|g.220339.CDS.38 | -
Lysophospholipase L2 (2-acylglycerophosphoglycerol, n-C14:0) | H2O + 2-Acyl-sn-glycero-3-phosphoglycerol tetradecanoyl <-> H+ + Myristic acid + Glycerophosphoglycerol | cytosol | 3.1.1.5 | kb|g.220339.CDS.910 or kb|g.220339.CDS.38 | -
Lysophospholipase L1 (2-acylglycerophosphoglycerol, n-C12:0) (periplasm) | 1-Acyl-sn-glycero-3-phosphoglycerol dodecanoyl + H2O <-> H+ + ddca + Glycerophosphoglycerol | cytosol | 3.1.1.5 | kb|g.220339.CDS.910 or kb|g.220339.CDS.38 | -
Lysophospholipase L2 (2-acylglycerophosphoglycerol, n-C12:0) | 2-Acyl-sn-glycero-3-phosphoglycerol dodecanoyl + H2O <-> H+ + ddca + Glycerophosphoglycerol | cytosol | 3.1.1.5 | kb|g.220339.CDS.910 or kb|g.220339.CDS.38 | -
Lysophospholipase L2 (2-acylglycerophosphoglycerol, n-C16:1) | H2O + 2-Acyl-sn-glycero-3-phosphoglycerol hexadec-9-enoyl <-> H+ + hexadecenoate + Glycerophosphoglycerol | cytosol | 3.1.1.5 | kb|g.220339.CDS.910 or kb|g.220339.CDS.38 | -
CDP-diacylglycerol synthetase (n-C16:1) | 1,2-dihexadec-9-enoyl-sn-glycerol 3-phosphate + CTP <-> PPi + CDP-1,2-dihexadec-9-enoylglycerol | cytosol | 2.7.7.41 | kb|g.220339.CDS.2472 and kb|g.220339.CDS.2471 | -
Phosphatidylserine syntase (n-C16:1) | L-Serine + CDP-1,2-dihexadec-9-enoylglycerol <-> H+ + phosphatidylserine dihexadec-9-enoyl + CMP | cytosol | 2.7.8.8 | kb|g.220339.CDS.712 | -
Phosphatidylserine decarboxylase (n-C16:1) | 2 H+ + phosphatidylserine dihexadec-9-enoyl <-> CO2 + phosphatidylethanolamine dihexadec-9enoyl | cytosol | 4.1.1.65 | kb|g.220339.CDS.713 | -
CDP-diacylglycerol synthetase (n-C16:0) | 1,2-dihexadecanoyl-sn-glycerol 3-phosphate + CTP <-> PPi + CDP-1,2-dihexadecanoylglycerol | cytosol | 2.7.7.41 | kb|g.220339.CDS.2472 and kb|g.220339.CDS.2471 | -
Phosphatidylserine syntase (n-C16:0) | L-Serine + CDP-1,2-dihexadecanoylglycerol <-> H+ + phosphatidylserine dihexadecanoyl + CMP | cytosol | 2.7.8.8 | kb|g.220339.CDS.712 | -
Phosphatidylserine decarboxylase (n-C16:0) | 2 H+ + phosphatidylserine dihexadecanoyl <-> phosphatidylethanolamine dihexadecanoyl + CO2 | cytosol | 4.1.1.65 | kb|g.220339.CDS.713 | -
CDP-diacylglycerol synthetase (n-C12:0) | 1,2-didodecanoyl-sn-glycerol 3-phosphate + CTP <-> PPi + CDP-1,2-didodecanoylglycerol | cytosol | 2.7.7.41 | kb|g.220339.CDS.2472 and kb|g.220339.CDS.2471 | -
Phosphatidylserine syntase (n-C12:0) | CDP-1,2-didodecanoylglycerol + L-Serine <-> H+ + phosphatidylserine didodecanoyl + CMP | cytosol | 2.7.8.8 | kb|g.220339.CDS.712 | -
Phosphatidylserine decarboxylase (n-C12:0) | 2 H+ + phosphatidylserine didodecanoyl <-> phosphatidylethanolamine didodecanoyl + CO2 | cytosol | 4.1.1.65 | kb|g.220339.CDS.713 | -
CDP-diacylglycerol synthetase (n-C18:1) | 1,2-dioctadec-11-enoyl-sn-glycerol 3-phosphate + CTP <-> CDP-1,2-dioctadec-11-enoylglycerol + PPi | cytosol | 2.7.7.41 | kb|g.220339.CDS.2472 and kb|g.220339.CDS.2471 | -
Phosphatidylserine syntase (n-C18:1) | CDP-1,2-dioctadec-11-enoylglycerol + L-Serine <-> phosphatidylserine dioctadec-11-enoyl + H+ + CMP | cytosol | 2.7.8.8 | kb|g.220339.CDS.712 | -
Phosphatidylserine decarboxylase (n-C18:1) | phosphatidylserine dioctadec-11-enoyl + 2 H+ <-> CO2 + phosphatidylethanolamine dioctadec-11-enoyl | cytosol | 4.1.1.65 | kb|g.220339.CDS.713 | -

Genes: kb|g.220339.CDS.910, kb|g.220339.CDS.38, kb|g.220339.CDS.3250, kb|g.220339.CDS.2472, kb|g.220339.CDS.2471, kb|g.220339.CDS.713, kb|g.220339.CDS.1113, kb|g.220339.CDS.712, kb|g.220339.CDS.2721, kb|g.220339.CDS.666, kb|g.220339.CDS.958, kb|g.220339.CDS.2032, kb|g.220339.CDS.402, kb|g.220339.CDS.141